iGD1575 (diCenzo-GC/Tn-Core): Sulfur metabolism
Organism: an organism or community that the file does not name
3 reactions and 3 genes.
The model file names no subsystems; reactions are grouped by the subsystem or pathway that their identifiers have in BiGG, VMH, KEGG or MetaCyc, so a group may be only a fragment of its pathway.

- trdrd + 3-phosphoadenylylsulfate => trdox + Sulfite + Adenosine 3-5-bisphosphate in the cytosol. adenosine 3',5'-bisphosphate,sulfite:oxidized-thioredoxin oxidoreductase (EC 1.8.4.8), encoded by smc00092 and smc00092.
- 3 H2O + 3 NADP + H2S <=> 4 H+ + Sulfite + 3 NADPH in the cytosol. hydrogen-sulfide:NADP+ oxidoreductase (EC 1.8.1.2, 1.8.2.2), encoded by smc02124 and unknown gene.
- H2O + Sulfite + O2 <=> H+ + H2O2 + Sulfate in the cytosol. Sulfite:oxygen oxidoreductase (EC 1.8.3.1), encoded by smc04049.

Genes: smc00092, smc02124, smc04049